One subsystem of GCA_000024265.1 (dienerlab/2026_strain_course), a genome-scale metabolic model of an organism or community that the file does not name: 4 reactions.

1. D-glucose-6-phosphate aldose-ketose-isomerase, EC 5.3.1.9
   D-glucose-6-phosphate <=> D-fructose-6-phosphate  (cytosol)

2. beta-D-Glucose 6-phosphate ketol-isomerase, EC 5.3.1.9
   beta-D-Glucose 6-phosphate <=> D-fructose-6-phosphate  (cytosol)

3. alpha-D-Glucose 6-phosphate ketol-isomerase, EC 5.3.1.9
   D-glucose-6-phosphate <=> beta-D-Glucose 6-phosphate  (cytosol)

4. alpha-D-Glucose 6-phosphate ketol-isomerase, EC 5.3.1.9
   6-O-phosphonato-alpha-D-glucopyranose <=> 6-O-phosphonato-beta-D-fructofuranose  (cytosol)

Subsystem: formaldehyde oxidation I